Ascorbate and aldarate metabolism in Streptococcus suis S735
Subsystem of Path2Models BMID000000142805, a genome-scale metabolic model of Streptococcus suis S735. It holds 5 reactions and 9 genes.
The model assigns no subsystems; reactions are grouped by the KEGG pathway of their KEGG reaction, so a group may be only a fragment of its pathway. Arrows are two-way because the pipeline did not curate directions.

1. L-ribulose-5-phosphate 4-epimerase (MNXR4588_i), EC 5.1.3.4
   D-xylulose 5-phosphate(2-) <=> L-ribulose 5-phosphate(2-)  (intracellular)
   Genes: YYK_08890

2. L-ribulose-5-phosphate 3-epimerase (MNXR5347_i), EC 5.-.-.-, 5.1.3.1, 5.1.3.22
   L-xylulose 5-phosphate(2-) <=> L-ribulose 5-phosphate(2-)  (intracellular)
   Genes: YYK_08895

3. R07671 (MNXR60472_i), EC 2.7.1.69
   ascorbate + Protein N(pi)-phospho-L-histidine <=> Protein histidine + L-ascorbate-6-phosphate  (intracellular)
   Genes: YYK_00810 or YYK_00815 or YYK_08905 or YYK_08910 or YYK_08915

4. R07677 (MNXR30752_i), EC 3.1.1.-
   H2O + L-ascorbate-6-phosphate <=> H(+) + 3-dehydro-L-gulonate 6-phosphate  (intracellular)
   Genes: YYK_08875

5. 3-dehydro-L-gulonate-6-phosphate carboxy-lyase (MNXR3177_i), EC 4.1.1.85
   H(+) + 3-dehydro-L-gulonate 6-phosphate <=> L-xylulose 5-phosphate(2-) + CO(2)  (intracellular)
   Genes: YYK_08900

Genes: YYK_08900, YYK_08890, YYK_08895, YYK_00810, YYK_00815, YYK_08905, YYK_08910, YYK_08915, YYK_08875